One subsystem of AGORA2 Staphylococcus aureus M1407, a genome-scale metabolic model of Staphylococcus aureus M1407, version 2.01: 24 reactions and 18 genes.

1. 4-amino-4-deoxychorismate synthase, EC 2.6.1.85
   chorismate + L-glutamine => 4-amino-4-deoxychorismate + L-glutamate  (cytosol)
   Genes: 1303786.3.1362_21.peg or 1303786.3.1363_22.peg
   MetaNetX MNXR30623

2. 4-aminobenzoate synthase, EC 4.1.3.38
   4-amino-4-deoxychorismate => 4-Aminobenzoate + H+ + Pyruvate  (cytosol)
   Genes: 1303786.3.1363_22.peg or 1303786.3.1364.peg
   MetaNetX MNXR467

3. dihydropteroate synthase, EC 2.5.1.15
   2-Amino-4-hydroxy-6-hydroxymethyl-7,8-dihydropteridine + 4-Aminobenzoate => Dihydropteroate + H2O  (cytosol)
   Genes: I895_RS09760
   MetaNetX MNXR1587

4. dihydrofolate synthase, EC 6.3.2.12
   ATP + Dihydropteroate + L-glutamate => ADP + 7,8-Dihydrofolate + H+ + phosphate  (cytosol)
   Genes: 1303786.3.2300_11_19.peg
   MetaNetX MNXR32670

5. dihydrofolate reductase, EC 1.5.1.3
   7,8-Dihydrofolate + NADP+ <=> Folate + NADPH  (cytosol)
   Genes: I895_RS13965
   MetaNetX MNXR2269

6. Dihydrofolate Reductase, EC 1.5.1.3
   7,8-Dihydrofolate + H+ + NADPH <=> NADP+ + 5,6,7,8-Tetrahydrofolate  (cytosol)
   Genes: 1303786.3.1999_12.peg
   Rhea 15012; KEGG R00939; MetaNetX MNXR97401

7. TetrahydrofolateL-glutamate gamma-ligase (ADP-forming), EC 6.3.2.17
   ATP + L-glutamate + 5,6,7,8-Tetrahydrofolate => ADP + H+ + phosphate + Tetrahydrofolyl-[Glu](2)  (cytosol)
   Genes: 1303786.3.2300_11_19.peg
   MetaNetX MNXR82872

8. Formate-Tetrahydrofolate Ligase, EC 6.3.2.17
   ATP + Formate + 5,6,7,8-Tetrahydrofolate => 10-Formyltetrahydrofolate + ADP + phosphate  (cytosol)
   Genes: I895_RS15775
   MetaNetX MNXR2319

9. Folylpolyglutamate Synthetase (10Fthf), EC 6.3.2.17
   10-Formyltetrahydrofolate + ATP + 4 L-glutamate => 10-formyltetrahydrofolate-[Glu](5) + ADP + 3 H2O + H+ + phosphate  (cytosol)
   Genes: I895_RS15440 and I895_RS15440
   MetaNetX MNXR81305

10. Methenyltetrahydrofolate Cyclohydrolase, EC 3.5.4.9
   H2O + 5,10-Methenyltetrahydrofolate <=> 10-Formyltetrahydrofolate + H+  (cytosol)
   Genes: I895_RS15775 or (I895_RS12150 and I895_RS12150)
   Rhea 23703; KEGG R01655; MetaNetX MNXR101748

11. dihydropteroate synthase, EC 2.5.1.15
   2-Amino-4-hydroxy-6-hydroxymethyl-7,8-dihydropteridine diphosphate + 4-Aminobenzoate => Dihydropteroate + Diphosphate  (cytosol)
   Genes: 1303786.3.1164.peg
   MetaNetX MNXR69004

12. alkaline phosphatase (Dihydroneopterin), EC 3.1.3.1
   7,8-dihydroneopterin 3-triphosphate(4-) + 3 H2O => Dihydroneopterin + 2 H+ + 3 phosphate  (cytosol)
   Genes: I895_RS06980
   MetaNetX MNXR603

13. dihydroneopterin aldolase, EC 4.1.2.25
   Dihydroneopterin => 2-Amino-4-hydroxy-6-hydroxymethyl-7,8-dihydropteridine + glycolaldehyde  (cytosol)
   Genes: 1303786.3.1165_7.peg
   MetaNetX MNXR1567

14. 2-amino-4-hydroxy-6-hydroxymethyldihydropteridine diphosphokinase, EC 2.7.6.3
   2-Amino-4-hydroxy-6-hydroxymethyl-7,8-dihydropteridine + ATP => 2-Amino-4-hydroxy-6-hydroxymethyl-7,8-dihydropteridine diphosphate + AMP + H+  (cytosol)
   Genes: 1303786.3.1166.peg
   MetaNetX MNXR55638

15. Meso-diaminopimelate D-dehydrogenase, EC 1.4.1.16
   meso-2,6-Diaminoheptanedioate + H2O + NADP+ <=> H+ + L-2-Amino-6-oxopimelate + NADPH + Ammonium  (cytosol)
   Genes: 1303786.3.1974.peg
   MetaNetX MNXR93769

16. Dihydroneopterin triphosphate pyrophosphatase, EC 3.6.1.-
   7,8-dihydroneopterin 3-triphosphate(4-) + H2O => Dihydroneopterin monophosphate + H+ + Diphosphate  (cytosol)
   MetaNetX MNXR1717

17. Dihydroneopterin monophosphate dephosphorylase, EC 3.6.1.-
   Dihydroneopterin monophosphate + H2O => Dihydroneopterin + phosphate  (cytosol)
   MetaNetX MNXR1716

18. 5-Formethyltetrahydrofolate Cyclo-Ligase, EC 6.3.3.2
   5-formyltetrahydrofolate(2-) + ATP => ADP + 5,10-Methenyltetrahydrofolate + phosphate  (cytosol)
   Genes: I895_RS14895
   Rhea 10491; KEGG R02301; MetaNetX MNXR99668

19. Methylenetetrahydrofolate Dehydrogenase (NADP), EC 1.5.1.5
   5,10-Methylenetetrahydrofolate + NADP+ <=> 5,10-Methenyltetrahydrofolate + NADPH  (cytosol)
   Genes: I895_RS12150 and I895_RS12150
   Rhea 22815; KEGG R01220; MetaNetX MNXR101749

20. methylenetetrahydrofolate reductase NADPH2, EC 1.5.1.20
   5-Methyltetrahydrofolate + NADP+ <=> 2 H+ + 5,10-Methylenetetrahydrofolate + NADPH  (cytosol)
   Genes: I895_RS09090
   MetaNetX MNXR3645

21. GTP 7, 8-8, 9-Dihydrolase, EC 3.5.4.16
   GTP + H2O => Formamidopyrimidine nucleoside triphosphate  (cytosol)
   Genes: I895_RS10070
   MetaNetX MNXR2834

22. Formamidopyrimidine Nucleoside Triphosphate 7, 8-8, 9-Dihydrolase, EC 3.5.4.16
   Formamidopyrimidine nucleoside triphosphate + H2O => 2,5-Diaminopyrimidine nucleoside triphosphate + Formate + H+  (cytosol)
   Genes: I895_RS10070
   MetaNetX MNXR85297

23. GTP 7, 8-8, 9-Dihydrolase, EC 3.5.4.16
   2,5-Diaminopyrimidine nucleoside triphosphate => 2,5-Diamino-6-(5-triphosphoryl-3,4-trihydroxy-2-oxopentyl)- amino-4-oxopyrimidine  (cytosol)
   Genes: I895_RS10070
   MetaNetX MNXR74388

24. 2-Amino-4-Hydroxy-6- (Erythro-1, 2, 3-Trihydroxypropyl) Dihydropteridine Triphosphate 7, 8-8, 9-Dihydrolase, EC 3.5.4.16
   7,8-dihydroneopterin 3-triphosphate(4-) + H2O => 2,5-Diamino-6-(5-triphosphoryl-3,4-trihydroxy-2-oxopentyl)- amino-4-oxopyrimidine  (cytosol)
   Genes: I895_RS10070
   MetaNetX MNXR74304

Subsystem: Folate metabolism